Path2Models BMID000000140489: Penicillin and cephalosporin biosynthesis
Organism: Cyclobacterium marinum (strain ATCC 25205 / DSM 745)
2 reactions and 2 genes.
The model assigns no subsystems; reactions are grouped by the KEGG pathway of their KEGG reaction, so a group may be only a fragment of its pathway. Arrows are two-way because the pipeline did not curate directions.

- H2O + penicillin <=> 6-aminopenicillanic acid zwitterion + fatty acid anion in the intracellular. Penicillin amidohydrolase (EC 3.5.1.11), encoded by Cycma_3420.
- H2O + penicillin <=> penicilloic acid in the intracellular. Penicillin hydrolase (EC 3.5.2.6), encoded by Cycma_3201.

Genes: Cycma_3420, Cycma_3201